Path2Models BMID000000141309: Synthesis and degradation of ketone bodies
Organism: Escherichia coli O157:H7 str. Sakai
1 reaction and 1 gene.
The model assigns no subsystems; reactions are grouped by the KEGG pathway of their KEGG reaction, so a group may be only a fragment of its pathway. Arrows are two-way because the pipeline did not curate directions.

1. Acetyl-CoA:acetyl-CoA C-acetyltransferase, EC 2.3.1.16, 2.3.1.9
   CoA + acetoacetyl-CoA(4-) <=> 2 acetyl-CoA(4-)  (intracellular)
   Genes: ECs3701